One subsystem of AGORA2 Escherichia coli DEC11E, a genome-scale metabolic model of Escherichia coli DEC11E, version 2.01: 17 reactions and 33 genes.

1. 2-Hydroxybutyrate:NAD+ Oxidoreductase, EC 1.1.1.27
   2-Hydroxybutyrate + NAD+ <=> 2-Oxobutanoate + H+ + NADH  (cytosol)
   Genes: BD12_RS04605

2. 2-Oxobutanoate formate lyase, EC 2.3.1.54
   2-Oxobutanoate + CoA => Formate + Propanoyl-CoA  (cytosol)
   Genes: (BD12_RS03060 or BD12_RS19120 or BD12_RS07115) or BD12_RS07115

3. 2-Methylcitrate Synthase, EC 2.3.3.5
   H2O + Oxaloacetate + Propanoyl-CoA => 2-methylcitrate(3-) + CoA + H+  (cytosol)
   Genes: (BD12_RS21700 or WP_001285908.1) or BD12_RS02720

4. 2-methylcitrate dehydratase, EC 4.2.1.79
   2-methylcitrate(3-) => (Z)-but-2-ene-1,2,3-tricarboxylate + H2O  (cytosol)
   Genes: BD12_RS21695 or WP_001275861.1

5. 2-methylisocitrate dehydratase, EC 4.2.1.99
   (Z)-but-2-ene-1,2,3-tricarboxylate + H2O => (2S,3R)-3-hydroxybutane-1,2,3-tricarboxylate  (cytosol)

6. methylisocitrate lyase, EC 4.1.3.30
   (2S,3R)-3-hydroxybutane-1,2,3-tricarboxylate <=> Pyruvate + Succinate  (cytosol)
   Genes: BD12_RS21705 or WP_000052205.1

7. Malonyl CoA pyruvate carboxytransferase
   Malonyl-CoA + Pyruvate <=> Acetyl-CoA + Oxaloacetate  (cytosol)
   Genes: BD12_RS01490

8. S 2 Methyl 3 oxopropanoyl CoA pyruvate carboxyltransferase
   (S)-methylmalonyl-CoA(5-) + Pyruvate <=> Oxaloacetate + Propanoyl-CoA  (cytosol)
   Genes: BD12_RS01490

9. Propanoyl-CoA:acetyl-CoA C-acyltransferase
   choloyl-CoA(4-) + Propanoyl-CoA <=> 3alpha,7alpha,12alpha-trihydroxy-24-oxo-5beta-cholestan-26-oyl-CoA(4-) + CoA  (cytosol)
   Genes: WP_001342766.1 or BD12_RS21655

10. Phosphate acetyltransferase, EC 2.3.1.8
   phosphate + Propanoyl-CoA => CoA + Propanoyl phosphate  (cytosol)
   Genes: WP_000086722.1 or BD12_RS11415 or WP_000582985.1

11. Propionate kinase, EC 2.7.2.1
   ADP + Propanoyl phosphate <=> ATP + Propionate  (cytosol)
   Genes: (BD12_RS07110 or BD12_RS11420 or WP_000095707.1) or (BD12_RS07110 or WP_001297162.1) or (WP_001297162.1 or BD12_RS07110)

12. Acetate Coenzyme A Ligase (ADP-Forming), EC 6.2.1.13
   ATP + CoA + Propionate => ADP + phosphate + Propanoyl-CoA  (cytosol)
   Genes: (WP_000078239.1 or BD12_RS02425) and BD12_RS21690

13. Acetyl Coenzyme A Synthase (Propionate), EC 6.2.1.17
   ATP + CoA + Propionate => AMP + Propanoyl-CoA + Diphosphate  (cytosol)
   Genes: BD12_RS21690

14. 3-Hydroxypropionate Dehydrogenase, EC 1.1.1.59
   3-hydroxypropionate + NAD+ <=> H+ + 3-oxopropanoate + NADH  (cytosol)
   Genes: BD12_RS15655

15. 3-Oxopropanoate:NADP+ oxidoreductase (decarboxylating, CoA-acetylating)
   CoA + 3-oxopropanoate + NADP+ <=> H+ + Malonyl-CoA + NADPH  (cytosol)
   Genes: WP_000799956.1 or BD12_RS05540 or WP_001289165.1

16. Acetoacetyl Coenzyme A:Acetate Coa-Transferase, EC 6.2.1.16
   Acetoacetate + ATP + CoA => Acetoacetyl-CoA + AMP + Diphosphate  (cytosol)
   Genes: unknown gene and (BD12_RS07735 or WP_001295492.1 or BD12_RS14515)

17. Methylmalonyl-CoA mutase, EC 5.4.99.2
   Succinyl-CoA <=> (R)-methylmalonyl-CoA(5-)  (cytosol)
   Genes: BD12_RS08340 or WP_000073252.1

Genes: BD12_RS04605, BD12_RS15655, BD12_RS07735, WP_001295492.1, BD12_RS14515, WP_000078239.1, BD12_RS02425, BD12_RS21690, BD12_RS01490, BD12_RS21695, WP_001275861.1, BD12_RS21705, WP_000052205.1, BD12_RS21700, WP_001285908.1, BD12_RS02720, BD12_RS08340, WP_000073252.1, WP_000799956.1, BD12_RS05540, WP_001289165.1, BD12_RS03060, BD12_RS19120, BD12_RS07115, BD12_RS07110, BD12_RS11420, WP_000095707.1, WP_001297162.1, WP_001342766.1, BD12_RS21655, WP_000086722.1, BD12_RS11415, WP_000582985.1

Subsystem: Propanoate metabolism